One subsystem of The Consensus Genome-Scale Metabolic Model of Yeast (hongzhonglu/digital_cell_course), a genome-scale metabolic model of Saccharomyces cerevisiae S288C: 62 reactions and 12 genes.

1. 4PP-IP5 depyrophosphorylation to IP6, EC 2.7.4.21, 2.7.4.24, 3.6.1.52, 3.6.1.60
   4-diphospho-1D-myo-inositol pentakisphosphate + H2O => H+ + myo-inositol hexakisphosphate + phosphate  (cytoplasm)
   Genes: VIP1 or DDP1
   Evidence: PMID 17412958
   KEGG R05779; MetaNetX MNXR103044
   Note: model.S(601,56) curated (PR #222) | rxnDirection curated (PR #227)

2. 5-diphosphoinositol-1,2,3,4,6-pentakisphosphate diphosphohydrolase, EC 3.6.1.52, 3.6.1.60
   5-diphospho-1D-myo-inositol pentakisphosphate + H2O => H+ + myo-inositol hexakisphosphate + phosphate  (cytoplasm)
   Genes: DDP1
   Evidence: PMID 10419486
   KEGG R05779; MetaNetX MNXR103044
   Note: model.S(601,65) curated (PR #222)

3. 6PP-IP5 depyrophosphorylation to IP6, EC 2.7.4.21, 2.7.4.24, 3.6.1.52, 3.6.1.60
   6-diphospho-1D-myo-inositol pentakisphosphate + H2O => H+ + myo-inositol hexakisphosphate + phosphate  (cytoplasm)
   Genes: VIP1 or DDP1
   Evidence: PMID 17412958
   KEGG R05779; MetaNetX MNXR103044
   Note: model.S(601,75) curated (PR #222) | rxnDirection curated (PR #227)

4. diphosphoinositol-1,3,4,6-tetrakisphosphate diphosphohydrolase, EC 3.6.1.52, 3.6.1.60
   5,6-bis(diphospho)-1D-myo-inositol tetrakisphosphate + 3 H2O => 3 H+ + myo-inositol 1,3,4,5,6-pentakisphosphate + 3 phosphate  (cytoplasm)
   Genes: DDP1
   Evidence: PMID 10419486
   Note: model.S(601,314) curated (PR #222)

5. myo-inositol-1-phosphate synthase, EC 5.5.1.4
   D-glucose 6-phosphate => 1D-myo-inositol 1-phosphate  (cytoplasm)
   Genes: INO1
   MetaNetX MNXR101571

6. myo-inositol 1-phosphatase, EC 3.1.3.25
   1D-myo-inositol 1-phosphate + H2O => myo-inositol + phosphate  (cytoplasm)
   Genes: INM2 or INM1
   Evidence: PMID 10844654
   KEGG R01185; MetaNetX MNXR101570

7. PI synthase (1-16:0, 2-16:1), ER membrane, EC 2.7.8.11
   CDP-diacylglycerol (1-16:0, 2-16:1) + myo-inositol => 2 H+ + CMP + 1-phosphatidyl-1D-myo-inositol (1-16:0, 2-16:1)  (endoplasmic reticulum membrane)
   Genes: PIS1
   Evidence: PMID 22345606
   Note: model.S(1281,1146) curated (PR #222)

8. PI synthase (1-16:1, 2-16:1), ER membrane, EC 2.7.8.11
   CDP-diacylglycerol (1-16:1, 2-16:1) + myo-inositol => 2 H+ + CMP + 1-phosphatidyl-1D-myo-inositol (1-16:1, 2-16:1)  (endoplasmic reticulum membrane)
   Genes: PIS1
   Evidence: PMID 22345606
   Note: model.S(1281,1147) curated (PR #222)

9. PI synthase (1-18:0, 2-16:1), ER membrane, EC 2.7.8.11
   CDP-diacylglycerol (1-18:0, 2-16:1) + myo-inositol => 2 H+ + CMP + 1-phosphatidyl-1D-myo-inositol (1-18:0, 2-16:1)  (endoplasmic reticulum membrane)
   Genes: PIS1
   Evidence: PMID 22345606
   Note: model.S(1281,1148) curated (PR #222)

10. PI synthase (1-18:1, 2-16:1), ER membrane, EC 2.7.8.11
   CDP-diacylglycerol (1-18:1, 2-16:1) + myo-inositol => 2 H+ + CMP + 1-phosphatidyl-1D-myo-inositol (1-18:1, 2-16:1)  (endoplasmic reticulum membrane)
   Genes: PIS1
   Evidence: PMID 22345606
   Note: model.S(1281,1149) curated (PR #222)

11. PI synthase (1-16:0, 2-18:1), ER membrane, EC 2.7.8.11
   CDP-diacylglycerol (1-16:0, 2-18:1) + myo-inositol => 2 H+ + CMP + 1-phosphatidyl-1D-myo-inositol (1-16:0, 2-18:1)  (endoplasmic reticulum membrane)
   Genes: PIS1
   Evidence: PMID 22345606
   Note: model.S(1281,1150) curated (PR #222)

12. PI synthase (1-16:1, 2-18:1), ER membrane, EC 2.7.8.11
   CDP-diacylglycerol (1-16:1, 2-18:1) + myo-inositol => 2 H+ + CMP + 1-phosphatidyl-1D-myo-inositol (1-16:1, 2-18:1)  (endoplasmic reticulum membrane)
   Genes: PIS1
   Evidence: PMID 22345606
   Note: model.S(1281,1151) curated (PR #222)

13. PI synthase (1-18:0, 2-18:1), ER membrane, EC 2.7.8.11
   CDP-diacylglycerol (1-18:0, 2-18:1) + myo-inositol => 2 H+ + CMP + 1-phosphatidyl-1D-myo-inositol (1-18:0, 2-18:1)  (endoplasmic reticulum membrane)
   Genes: PIS1
   Evidence: PMID 22345606
   Note: model.S(1281,1152) curated (PR #222)

14. PI synthase (1-18:1, 2-18:1), ER membrane, EC 2.7.8.11
   CDP-diacylglycerol (1-18:1, 2-18:1) + myo-inositol => 2 H+ + CMP + 1-phosphatidyl-1D-myo-inositol (1-18:1, 2-18:1)  (endoplasmic reticulum membrane)
   Genes: PIS1
   Evidence: PMID 22345606
   Note: model.S(1281,1153) curated (PR #222)

15. PI 4-P 5-kinase (1-16:0, 2-16:1), nucleus, EC 2.7.1.68
   ATP + H+ + 1-phosphatidyl-1D-myo-inositol 4-phosphate (1-16:0, 2-16:1) => ADP + 1-phosphatidyl-1D-myo-inositol 4,5-bisphosphate (1-16:0, 2-16:1)  (nucleus)
   Genes: MSS4
   Evidence: PMID 22345606
   Note: model.S(607,1544) curated (PR #222)

16. PI 4-P 5-kinase (1-16:1, 2-16:1), nucleus, EC 2.7.1.68
   ATP + H+ + 1-phosphatidyl-1D-myo-inositol 4-phosphate (1-16:1, 2-16:1) => ADP + 1-phosphatidyl-1D-myo-inositol 4,5-bisphosphate (1-16:1, 2-16:1)  (nucleus)
   Genes: MSS4
   Evidence: PMID 22345606
   Note: model.S(607,1545) curated (PR #222)

17. PI 4-P 5-kinase (1-18:0, 2-16:1), nucleus, EC 2.7.1.68
   ATP + H+ + 1-phosphatidyl-1D-myo-inositol 4-phosphate (1-18:0, 2-16:1) => ADP + 1-phosphatidyl-1D-myo-inositol 4,5-bisphosphate (1-18:0, 2-16:1)  (nucleus)
   Genes: MSS4
   Evidence: PMID 22345606
   Note: model.S(607,1546) curated (PR #222)

18. PI 4-P 5-kinase (1-18:1, 2-16:1), nucleus, EC 2.7.1.68
   ATP + H+ + 1-phosphatidyl-1D-myo-inositol 4-phosphate (1-18:1, 2-16:1) => ADP + 1-phosphatidyl-1D-myo-inositol 4,5-bisphosphate (1-18:1, 2-16:1)  (nucleus)
   Genes: MSS4
   Evidence: PMID 22345606
   Note: model.S(607,1547) curated (PR #222)

19. PI 4-P 5-kinase (1-16:0, 2-18:1), nucleus, EC 2.7.1.68
   ATP + H+ + 1-phosphatidyl-1D-myo-inositol 4-phosphate (1-16:0, 2-18:1) => ADP + 1-phosphatidyl-1D-myo-inositol 4,5-bisphosphate (1-16:0, 2-18:1)  (nucleus)
   Genes: MSS4
   Evidence: PMID 22345606
   Note: model.S(607,1548) curated (PR #222)

20. PI 4-P 5-kinase (1-16:1, 2-18:1), nucleus, EC 2.7.1.68
   ATP + H+ + 1-phosphatidyl-1D-myo-inositol 4-phosphate (1-16:1, 2-18:1) => ADP + 1-phosphatidyl-1D-myo-inositol 4,5-bisphosphate (1-16:1, 2-18:1)  (nucleus)
   Genes: MSS4
   Evidence: PMID 22345606
   Note: model.S(607,1549) curated (PR #222)

21. PI 4-P 5-kinase (1-18:0, 2-18:1), nucleus, EC 2.7.1.68
   ATP + H+ + 1-phosphatidyl-1D-myo-inositol 4-phosphate (1-18:0, 2-18:1) => ADP + 1-phosphatidyl-1D-myo-inositol 4,5-bisphosphate (1-18:0, 2-18:1)  (nucleus)
   Genes: MSS4
   Evidence: PMID 22345606
   Note: model.S(607,1550) curated (PR #222)

22. PI 4-P 5-kinase (1-18:1, 2-18:1), nucleus, EC 2.7.1.68
   ATP + H+ + 1-phosphatidyl-1D-myo-inositol 4-phosphate (1-18:1, 2-18:1) => ADP + 1-phosphatidyl-1D-myo-inositol 4,5-bisphosphate (1-18:1, 2-18:1)  (nucleus)
   Genes: MSS4
   Evidence: PMID 22345606
   Note: model.S(607,1551) curated (PR #222)

23. PI 3-P 5-kinase (1-16:0, 2-16:1), vacuolar membrane, EC 2.7.1.150
   H+ + ATP + 1-phosphatidyl-1D-myo-inositol 3-phosphate (1-16:0, 2-16:1) => ADP + 1-phosphatidyl-1D-myo-inositol 3,5-bisphosphate (1-16:0, 2-16:1)  (vacuolar membrane)
   Genes: FAB1
   Evidence: PMID 22345606
   Note: model.S(1658,1560) curated (PR #222)

24. PI 3-P 5-kinase (1-16:1, 2-16:1), vacuolar membrane, EC 2.7.1.150
   H+ + ATP + 1-phosphatidyl-1D-myo-inositol 3-phosphate (1-16:1, 2-16:1) => ADP + 1-phosphatidyl-1D-myo-inositol 3,5-bisphosphate (1-16:1, 2-16:1)  (vacuolar membrane)
   Genes: FAB1
   Evidence: PMID 22345606
   Note: model.S(1658,1561) curated (PR #222)

25. PI 3-P 5-kinase (1-18:0, 2-16:1), vacuolar membrane, EC 2.7.1.150
   H+ + ATP + 1-phosphatidyl-1D-myo-inositol 3-phosphate (1-18:0, 2-16:1) => ADP + 1-phosphatidyl-1D-myo-inositol 3,5-bisphosphate (1-18:0, 2-16:1)  (vacuolar membrane)
   Genes: FAB1
   Evidence: PMID 22345606
   Note: model.S(1658,1562) curated (PR #222)

26. PI 3-P 5-kinase (1-18:1, 2-16:1), vacuolar membrane, EC 2.7.1.150
   H+ + ATP + 1-phosphatidyl-1D-myo-inositol 3-phosphate (1-18:1, 2-16:1) => ADP + 1-phosphatidyl-1D-myo-inositol 3,5-bisphosphate (1-18:1, 2-16:1)  (vacuolar membrane)
   Genes: FAB1
   Evidence: PMID 22345606
   Note: model.S(1658,1563) curated (PR #222)

27. PI 3-P 5-kinase (1-16:0, 2-18:1), vacuolar membrane, EC 2.7.1.150
   H+ + ATP + 1-phosphatidyl-1D-myo-inositol 3-phosphate (1-16:0, 2-18:1) => ADP + 1-phosphatidyl-1D-myo-inositol 3,5-bisphosphate (1-16:0, 2-18:1)  (vacuolar membrane)
   Genes: FAB1
   Evidence: PMID 22345606
   Note: model.S(1658,1564) curated (PR #222)

28. PI 3-P 5-kinase (1-16:1, 2-18:1), vacuolar membrane, EC 2.7.1.150
   H+ + ATP + 1-phosphatidyl-1D-myo-inositol 3-phosphate (1-16:1, 2-18:1) => ADP + 1-phosphatidyl-1D-myo-inositol 3,5-bisphosphate (1-16:1, 2-18:1)  (vacuolar membrane)
   Genes: FAB1
   Evidence: PMID 22345606
   Note: model.S(1658,1565) curated (PR #222)

29. PI 3-P 5-kinase (1-18:0, 2-18:1), vacuolar membrane, EC 2.7.1.150
   H+ + ATP + 1-phosphatidyl-1D-myo-inositol 3-phosphate (1-18:0, 2-18:1) => ADP + 1-phosphatidyl-1D-myo-inositol 3,5-bisphosphate (1-18:0, 2-18:1)  (vacuolar membrane)
   Genes: FAB1
   Evidence: PMID 22345606
   Note: model.S(1658,1566) curated (PR #222)

30. PI 3-P 5-kinase (1-18:1, 2-18:1), vacuolar membrane, EC 2.7.1.150
   H+ + ATP + 1-phosphatidyl-1D-myo-inositol 3-phosphate (1-18:1, 2-18:1) => ADP + 1-phosphatidyl-1D-myo-inositol 3,5-bisphosphate (1-18:1, 2-18:1)  (vacuolar membrane)
   Genes: FAB1
   Evidence: PMID 22345606
   Note: model.S(1658,1567) curated (PR #222)

31. PI 4,5-P2 phosphatase (1-16:0, 2-16:1), cytoplasm, EC 3.1.3.-, 3.1.3.36
   H2O + 1-phosphatidyl-1D-myo-inositol 4,5-bisphosphate (1-16:0, 2-16:1) => 2 H+ + phosphate + 1-phosphatidyl-1D-myo-inositol 4-phosphate (1-16:0, 2-16:1)  (cytoplasm)
   Genes: INP51 or INP52 or INP53
   Evidence: PMID 22345606
   Note: model.S(601,1874) curated (PR #222)

32. PI 4,5-P2 phosphatase (1-16:1, 2-16:1), cytoplasm, EC 3.1.3.-, 3.1.3.36
   H2O + 1-phosphatidyl-1D-myo-inositol 4,5-bisphosphate (1-16:1, 2-16:1) => 2 H+ + phosphate + 1-phosphatidyl-1D-myo-inositol 4-phosphate (1-16:1, 2-16:1)  (cytoplasm)
   Genes: INP51 or INP52 or INP53
   Evidence: PMID 22345606
   Note: model.S(601,1875) curated (PR #222)

33. PI 4,5-P2 phosphatase (1-18:0, 2-16:1), cytoplasm, EC 3.1.3.-, 3.1.3.36
   H2O + 1-phosphatidyl-1D-myo-inositol 4,5-bisphosphate (1-18:0, 2-16:1) => 2 H+ + phosphate + 1-phosphatidyl-1D-myo-inositol 4-phosphate (1-18:0, 2-16:1)  (cytoplasm)
   Genes: INP51 or INP52 or INP53
   Evidence: PMID 22345606
   Note: model.S(601,1876) curated (PR #222)

34. PI 4,5-P2 phosphatase (1-18:1, 2-16:1), cytoplasm, EC 3.1.3.-, 3.1.3.36
   H2O + 1-phosphatidyl-1D-myo-inositol 4,5-bisphosphate (1-18:1, 2-16:1) => 2 H+ + phosphate + 1-phosphatidyl-1D-myo-inositol 4-phosphate (1-18:1, 2-16:1)  (cytoplasm)
   Genes: INP51 or INP52 or INP53
   Evidence: PMID 22345606
   Note: model.S(601,1877) curated (PR #222)

35. PI 4,5-P2 phosphatase (1-16:0, 2-18:1), cytoplasm, EC 3.1.3.-, 3.1.3.36
   H2O + 1-phosphatidyl-1D-myo-inositol 4,5-bisphosphate (1-16:0, 2-18:1) => 2 H+ + phosphate + 1-phosphatidyl-1D-myo-inositol 4-phosphate (1-16:0, 2-18:1)  (cytoplasm)
   Genes: INP51 or INP52 or INP53
   Evidence: PMID 22345606
   Note: model.S(601,1878) curated (PR #222)

36. PI 4,5-P2 phosphatase (1-16:1, 2-18:1), cytoplasm, EC 3.1.3.-, 3.1.3.36
   H2O + 1-phosphatidyl-1D-myo-inositol 4,5-bisphosphate (1-16:1, 2-18:1) => 2 H+ + phosphate + 1-phosphatidyl-1D-myo-inositol 4-phosphate (1-16:1, 2-18:1)  (cytoplasm)
   Genes: INP51 or INP52 or INP53
   Evidence: PMID 22345606
   Note: model.S(601,1879) curated (PR #222)

37. PI 4,5-P2 phosphatase (1-18:0, 2-18:1), cytoplasm, EC 3.1.3.-, 3.1.3.36
   H2O + 1-phosphatidyl-1D-myo-inositol 4,5-bisphosphate (1-18:0, 2-18:1) => 2 H+ + phosphate + 1-phosphatidyl-1D-myo-inositol 4-phosphate (1-18:0, 2-18:1)  (cytoplasm)
   Genes: INP51 or INP52 or INP53
   Evidence: PMID 22345606
   Note: model.S(601,1880) curated (PR #222)

38. PI 4,5-P2 phosphatase (1-18:1, 2-18:1), cytoplasm, EC 3.1.3.-, 3.1.3.36
   H2O + 1-phosphatidyl-1D-myo-inositol 4,5-bisphosphate (1-18:1, 2-18:1) => 2 H+ + phosphate + 1-phosphatidyl-1D-myo-inositol 4-phosphate (1-18:1, 2-18:1)  (cytoplasm)
   Genes: INP51 or INP52 or INP53
   Evidence: PMID 22345606
   Note: model.S(601,1881) curated (PR #222)

39. PI 4,5-P2 phosphatase (1-16:0, 2-16:1), ER membrane, EC 3.1.3.36
   H2O + 1-phosphatidyl-1D-myo-inositol 4,5-bisphosphate (1-16:0, 2-16:1) => 2 H+ + phosphate + 1-phosphatidyl-1D-myo-inositol 4-phosphate (1-16:0, 2-16:1)  (endoplasmic reticulum membrane)
   Genes: INP54
   Evidence: PMID 22345606
   Note: model.S(1281,1882) curated (PR #222)

40. PI 4,5-P2 phosphatase (1-16:1, 2-16:1), ER membrane, EC 3.1.3.36
   H2O + 1-phosphatidyl-1D-myo-inositol 4,5-bisphosphate (1-16:1, 2-16:1) => 2 H+ + phosphate + 1-phosphatidyl-1D-myo-inositol 4-phosphate (1-16:1, 2-16:1)  (endoplasmic reticulum membrane)
   Genes: INP54
   Evidence: PMID 22345606
   Note: model.S(1281,1883) curated (PR #222)

41. PI 4,5-P2 phosphatase (1-18:0, 2-16:1), ER membrane, EC 3.1.3.36
   H2O + 1-phosphatidyl-1D-myo-inositol 4,5-bisphosphate (1-18:0, 2-16:1) => 2 H+ + phosphate + 1-phosphatidyl-1D-myo-inositol 4-phosphate (1-18:0, 2-16:1)  (endoplasmic reticulum membrane)
   Genes: INP54
   Evidence: PMID 22345606
   Note: model.S(1281,1884) curated (PR #222)

42. PI 4,5-P2 phosphatase (1-18:1, 2-16:1), ER membrane, EC 3.1.3.36
   H2O + 1-phosphatidyl-1D-myo-inositol 4,5-bisphosphate (1-18:1, 2-16:1) => 2 H+ + phosphate + 1-phosphatidyl-1D-myo-inositol 4-phosphate (1-18:1, 2-16:1)  (endoplasmic reticulum membrane)
   Genes: INP54
   Evidence: PMID 22345606
   Note: model.S(1281,1885) curated (PR #222)

43. PI 4,5-P2 phosphatase (1-16:0, 2-18:1), ER membrane, EC 3.1.3.36
   H2O + 1-phosphatidyl-1D-myo-inositol 4,5-bisphosphate (1-16:0, 2-18:1) => 2 H+ + phosphate + 1-phosphatidyl-1D-myo-inositol 4-phosphate (1-16:0, 2-18:1)  (endoplasmic reticulum membrane)
   Genes: INP54
   Evidence: PMID 22345606
   Note: model.S(1281,1886) curated (PR #222)

44. PI 4,5-P2 phosphatase (1-16:1, 2-18:1), ER membrane, EC 3.1.3.36
   H2O + 1-phosphatidyl-1D-myo-inositol 4,5-bisphosphate (1-16:1, 2-18:1) => 2 H+ + phosphate + 1-phosphatidyl-1D-myo-inositol 4-phosphate (1-16:1, 2-18:1)  (endoplasmic reticulum membrane)
   Genes: INP54
   Evidence: PMID 22345606
   Note: model.S(1281,1887) curated (PR #222)

45. PI 4,5-P2 phosphatase (1-18:0, 2-18:1), ER membrane, EC 3.1.3.36
   H2O + 1-phosphatidyl-1D-myo-inositol 4,5-bisphosphate (1-18:0, 2-18:1) => 2 H+ + phosphate + 1-phosphatidyl-1D-myo-inositol 4-phosphate (1-18:0, 2-18:1)  (endoplasmic reticulum membrane)
   Genes: INP54
   Evidence: PMID 22345606
   Note: model.S(1281,1888) curated (PR #222)

46. PI 4,5-P2 phosphatase (1-18:1, 2-18:1), ER membrane, EC 3.1.3.36
   H2O + 1-phosphatidyl-1D-myo-inositol 4,5-bisphosphate (1-18:1, 2-18:1) => 2 H+ + phosphate + 1-phosphatidyl-1D-myo-inositol 4-phosphate (1-18:1, 2-18:1)  (endoplasmic reticulum membrane)
   Genes: INP54
   Evidence: PMID 22345606
   Note: model.S(1281,1889) curated (PR #222)

47. PI 4-P 5-kinase (1-16:0, 2-16:1), cell envelope, EC 2.7.1.68
   H+ + ATP + 1-phosphatidyl-1D-myo-inositol 4-phosphate (1-16:0, 2-16:1) => ADP + 1-phosphatidyl-1D-myo-inositol 4,5-bisphosphate (1-16:0, 2-16:1)  (cell envelope)
   Genes: MSS4
   Evidence: PMID 22345606
   Note: model.S(600,1552) curated (PR #222)

48. PI 4,5-P2 phosphatase (1-16:0, 2-16:1), cell envelope, EC 3.1.3.-, 3.1.3.36
   1-phosphatidyl-1D-myo-inositol 4,5-bisphosphate (1-16:0, 2-16:1) + H2O => 2 H+ + 1-phosphatidyl-1D-myo-inositol 4-phosphate (1-16:0, 2-16:1) + phosphate  (cell envelope)
   Genes: INP51 or INP52 or INP53
   Evidence: PMID 22345606
   Note: model.S(600,1866) curated (PR #222)

49. PI 4-P 5-kinase (1-16:1, 2-16:1), cell envelope, EC 2.7.1.68
   H+ + ATP + 1-phosphatidyl-1D-myo-inositol 4-phosphate (1-16:1, 2-16:1) => ADP + 1-phosphatidyl-1D-myo-inositol 4,5-bisphosphate (1-16:1, 2-16:1)  (cell envelope)
   Genes: MSS4
   Evidence: PMID 22345606
   Note: model.S(600,1553) curated (PR #222)

50. PI 4,5-P2 phosphatase (1-16:1, 2-16:1), cell envelope, EC 3.1.3.-, 3.1.3.36
   1-phosphatidyl-1D-myo-inositol 4,5-bisphosphate (1-16:1, 2-16:1) + H2O => 2 H+ + 1-phosphatidyl-1D-myo-inositol 4-phosphate (1-16:1, 2-16:1) + phosphate  (cell envelope)
   Genes: INP51 or INP52 or INP53
   Evidence: PMID 22345606
   Note: model.S(600,1867) curated (PR #222)

51. PI 4-P 5-kinase (1-18:0, 2-16:1), cell envelope, EC 2.7.1.68
   H+ + ATP + 1-phosphatidyl-1D-myo-inositol 4-phosphate (1-18:0, 2-16:1) => ADP + 1-phosphatidyl-1D-myo-inositol 4,5-bisphosphate (1-18:0, 2-16:1)  (cell envelope)
   Genes: MSS4
   Evidence: PMID 22345606
   Note: model.S(600,1554) curated (PR #222)

52. PI 4,5-P2 phosphatase (1-18:0, 2-16:1), cell envelope, EC 3.1.3.-, 3.1.3.36
   1-phosphatidyl-1D-myo-inositol 4,5-bisphosphate (1-18:0, 2-16:1) + H2O => 2 H+ + 1-phosphatidyl-1D-myo-inositol 4-phosphate (1-18:0, 2-16:1) + phosphate  (cell envelope)
   Genes: INP51 or INP52 or INP53
   Evidence: PMID 22345606
   Note: model.S(600,1868) curated (PR #222)

53. PI 4-P 5-kinase (1-18:1, 2-16:1), cell envelope, EC 2.7.1.68
   H+ + ATP + 1-phosphatidyl-1D-myo-inositol 4-phosphate (1-18:1, 2-16:1) => ADP + 1-phosphatidyl-1D-myo-inositol 4,5-bisphosphate (1-18:1, 2-16:1)  (cell envelope)
   Genes: MSS4
   Evidence: PMID 22345606
   Note: model.S(600,1555) curated (PR #222)

54. PI 4,5-P2 phosphatase (1-18:1, 2-16:1), cell envelope, EC 3.1.3.-, 3.1.3.36
   1-phosphatidyl-1D-myo-inositol 4,5-bisphosphate (1-18:1, 2-16:1) + H2O => 2 H+ + 1-phosphatidyl-1D-myo-inositol 4-phosphate (1-18:1, 2-16:1) + phosphate  (cell envelope)
   Genes: INP51 or INP52 or INP53
   Evidence: PMID 22345606
   Note: model.S(600,1869) curated (PR #222)

55. PI 4-P 5-kinase (1-16:0, 2-18:1), cell envelope, EC 2.7.1.68
   H+ + ATP + 1-phosphatidyl-1D-myo-inositol 4-phosphate (1-16:0, 2-18:1) => ADP + 1-phosphatidyl-1D-myo-inositol 4,5-bisphosphate (1-16:0, 2-18:1)  (cell envelope)
   Genes: MSS4
   Evidence: PMID 22345606
   Note: model.S(600,1556) curated (PR #222)

56. PI 4,5-P2 phosphatase (1-16:0, 2-18:1), cell envelope, EC 3.1.3.-, 3.1.3.36
   1-phosphatidyl-1D-myo-inositol 4,5-bisphosphate (1-16:0, 2-18:1) + H2O => 2 H+ + 1-phosphatidyl-1D-myo-inositol 4-phosphate (1-16:0, 2-18:1) + phosphate  (cell envelope)
   Genes: INP51 or INP52 or INP53
   Evidence: PMID 22345606
   Note: model.S(600,1870) curated (PR #222)

57. PI 4-P 5-kinase (1-16:1, 2-18:1), cell envelope, EC 2.7.1.68
   H+ + ATP + 1-phosphatidyl-1D-myo-inositol 4-phosphate (1-16:1, 2-18:1) => ADP + 1-phosphatidyl-1D-myo-inositol 4,5-bisphosphate (1-16:1, 2-18:1)  (cell envelope)
   Genes: MSS4
   Evidence: PMID 22345606
   Note: model.S(600,1557) curated (PR #222)

58. PI 4,5-P2 phosphatase (1-16:1, 2-18:1), cell envelope, EC 3.1.3.-, 3.1.3.36
   1-phosphatidyl-1D-myo-inositol 4,5-bisphosphate (1-16:1, 2-18:1) + H2O => 2 H+ + 1-phosphatidyl-1D-myo-inositol 4-phosphate (1-16:1, 2-18:1) + phosphate  (cell envelope)
   Genes: INP51 or INP52 or INP53
   Evidence: PMID 22345606
   Note: model.S(600,1871) curated (PR #222)

59. PI 4-P 5-kinase (1-18:0, 2-18:1), cell envelope, EC 2.7.1.68
   H+ + ATP + 1-phosphatidyl-1D-myo-inositol 4-phosphate (1-18:0, 2-18:1) => ADP + 1-phosphatidyl-1D-myo-inositol 4,5-bisphosphate (1-18:0, 2-18:1)  (cell envelope)
   Genes: MSS4
   Evidence: PMID 22345606
   Note: model.S(600,1558) curated (PR #222)

60. PI 4,5-P2 phosphatase (1-18:0, 2-18:1), cell envelope, EC 3.1.3.-, 3.1.3.36
   1-phosphatidyl-1D-myo-inositol 4,5-bisphosphate (1-18:0, 2-18:1) + H2O => 2 H+ + 1-phosphatidyl-1D-myo-inositol 4-phosphate (1-18:0, 2-18:1) + phosphate  (cell envelope)
   Genes: INP51 or INP52 or INP53
   Evidence: PMID 22345606
   Note: model.S(600,1872) curated (PR #222)

61. PI 4-P 5-kinase (1-18:1, 2-18:1), cell envelope, EC 2.7.1.68
   H+ + ATP + 1-phosphatidyl-1D-myo-inositol 4-phosphate (1-18:1, 2-18:1) => ADP + 1-phosphatidyl-1D-myo-inositol 4,5-bisphosphate (1-18:1, 2-18:1)  (cell envelope)
   Genes: MSS4
   Evidence: PMID 22345606
   Note: model.S(600,1559) curated (PR #222)

62. PI 4,5-P2 phosphatase (1-18:1, 2-18:1), cell envelope, EC 3.1.3.-, 3.1.3.36
   1-phosphatidyl-1D-myo-inositol 4,5-bisphosphate (1-18:1, 2-18:1) + H2O => 2 H+ + 1-phosphatidyl-1D-myo-inositol 4-phosphate (1-18:1, 2-18:1) + phosphate  (cell envelope)
   Genes: INP51 or INP52 or INP53
   Evidence: PMID 22345606
   Note: model.S(600,1873) curated (PR #222)

Subsystem: Inositol phosphate metabolism